One subsystem of Micromonas_commoda_SEED_model (dengxiao01/model_contorl), a genome-scale metabolic model of Micromonas commoda: 3 reactions and 1 gene.
The model file names no subsystems; reactions are grouped by the subsystem or pathway that their identifiers have in BiGG, VMH, KEGG or MetaCyc, so a group may be only a fragment of its pathway.

1. rxn11040, EC 1.1.1.343, 1.1.1.44
   NAD + 6-Phospho-D-gluconate -> NADH + CO2 + D-Ribulose5-phosphate  (cytosol_0)
   Genes: 94461

2. rxn11040, EC 1.1.1.343, 1.1.1.44
   NAD + 6-Phospho-D-gluconate -> NADH + CO2 + D-Ribulose5-phosphate  (stroma_0)
   Genes: 94461

3. rxn11040, EC 1.1.1.343, 1.1.1.44
   NAD + 6-Phospho-D-gluconate -> NADH + CO2 + D-Ribulose5-phosphate  (mitochondria_0)
   Genes: 94461

Subsystem: heterolactic fermentation